Alanine and aspartate metabolism in Salmonella enterica subsp enterica serovar Agona str 10 A 05
Subsystem of AGORA2 Salmonella enterica subsp enterica serovar Agona str 10 A 05, a genome-scale metabolic model of Salmonella enterica subsp enterica serovar Agona str 10 A 05, version 2.01. It holds 12 reactions and 18 genes.

1. Alanine Racemase, EC 5.1.1.1
   L-alanine <=> D-alanine  (cytosol)
   Genes: 1265679.3.2338.peg or 1265679.3.3637.peg

2. D-alanine--D-alanine ligase (EC 6.3.2.4)
   2 D-alanine + ATP => ADP + D-Alanyl-D-alanine + H+ + phosphate  (cytosol)

3. D-Amino acid dehydrogenase, EC 1.4.99.1
   D-alanine + FAD + H2O => FADH2 + Ammonium + Pyruvate  (cytosol)
   Genes: WP_001266935.1 or SA10_RS17400

4. N-Acetyl-L-Aspartate Amidohydrolase, EC 3.5.1.15
   N-acetyl-L-aspartate(2-) + H2O => Acetate + L-aspartate  (cytosol)
   Genes: SA10_RS20355

5. Argininosuccinate Synthase, EC 6.3.4.5
   L-aspartate + ATP + L-citrulline => AMP + N(omega)-(L-Arginino)succinate + H+ + Diphosphate  (cytosol)
   Genes: 1265679.3.1866_23.peg

6. Argininosuccinate Lyase, EC 4.3.2.1
   N(omega)-(L-Arginino)succinate <=> L-arginine + Fumarate  (cytosol)
   Genes: 1265679.3.3067_25.peg or 1265679.3.3698_26.peg

7. Asparagine Synthase (Glutamine-Hydrolysing), EC 6.3.5.4
   L-aspartate + ATP + L-glutamine + H2O => AMP + L-asparagine + L-glutamate + H+ + Diphosphate  (cytosol)
   Genes: 1265679.3.2644_11.peg

8. L Aspartate ammonia ligase ADP forming
   L-aspartate + ATP + Ammonium <=> ADP + L-asparagine + H+ + phosphate  (cytosol)
   Genes: WP_000442833.1 or SA10_RS09270

9. L-Asparagine Amidohydrolase / Cyanoamino Acid Metabolism / Nitrogen Metabolism Ec:3.5.1.1 Ec:3.5.1.38
   L-asparagine + H2O => L-aspartate + Ammonium  (cytosol)
   Genes: 1265679.3.1668_15.peg or 1265679.3.3000_16.peg or 1265679.3.509_15.peg

10. asparagine synthetase, EC 6.3.1.1
   L-aspartate + ATP + Ammonium => AMP + L-asparagine + H+ + Diphosphate  (cytosol)
   Genes: 1265679.3.3919.peg

11. L-aspartase, EC 4.3.1.1
   L-aspartate => Fumarate + Ammonium  (cytosol)
   Genes: WP_000069440.1 or SA10_RS12610

12. Aspartate Transaminase, EC 2.6.1.1
   2-Oxoglutarate + L-aspartate <=> L-glutamate + Oxaloacetate  (cytosol)
   Genes: 1265679.3.2878.peg